iEco1335_W3110 (cslavenc/allofbiologyateth): Cofactor and Prosthetic Group Biosynthesis
Organism: an organism or community that the file does not name
164 reactions and 146 genes.

1. acyl-carrier protein synthase (r_ACPS1), EC 2.7.8.7
   apoprotein + CoA → Adenosine 3',5'-bisphosphate + acyl carrier protein + H+  (cytosol)
   Genes: (ECK2561) or (ECK3459)

2. 4-amino-4-deoxychorismate synthase (r_ADCS)
   L-Glutamine + chorismate → 4-amino-4-deoxychorismate + L-Glutamate  (cytosol)
   Genes: ECK1810 and ECK3348

3. 4-aminobenzoate synthase (r_ADCL)
   4-amino-4-deoxychorismate → 4-Aminobenzoate + H+ + Pyruvate  (cytosol)
   Genes: ECK1082

4. dihydropteroate synthase (r_DHPS2), EC 2.5.1.15
   4-Aminobenzoate + 6-hydroxymethyl-dihydropterin pyrophosphate → Dihydropteroate + Diphosphate  (cytosol)
   Genes: ECK3166

5. dihydrofolate synthase (r_DHFS), EC 6.3.2.12
   Dihydropteroate + L-Glutamate + ATP → 7,8-Dihydrofolate + H+ + ADP + Phosphate  (cytosol)
   Genes: ECK2309

6. dihydrofolate reductase (r_DHFR), EC 1.5.1.3
   7,8-Dihydrofolate + H+ + NADPH ⇌ 5,6,7,8-Tetrahydrofolate + NADP+  (cytosol)
   Genes: (ECK0049) or (ECK1601)

7. 1-deoxy-D-xylulose 5-phosphate synthase (r_DXPS)
   Pyruvate + H+ + Glyceraldehyde 3-phosphate → CO2 + 1-deoxy-D-xylulose 5-phosphate  (cytosol)
   Genes: ECK0414

8. 1-deoxy-D-xylulose reductoisomerase (r_DXPRII)
   1-deoxy-D-xylulose 5-phosphate + NADPH + H+ → 2-C-methyl-D-erythritol 4-phosphate + NADP+  (cytosol)
   Genes: ECK0172

9. 2-C-methyl-D-erythritol 4-phosphate cytidylyltransferase (r_MEPCT)
   2-C-methyl-D-erythritol 4-phosphate + H+ + CTP → 4-(cytidine 5'-diphospho)-2-C-methyl-D-erythritol + Diphosphate  (cytosol)
   Genes: ECK2742

10. 4-(cytidine 5'-diphospho)-2-C-methyl-D-erythritol kinase (r_CDPMEK)
   4-(cytidine 5'-diphospho)-2-C-methyl-D-erythritol + ATP → ADP + H+ + 2-phospho-4-(cytidine 5'-diphospho)-2-C-methyl-D-erythritol  (cytosol)
   Genes: ECK1196

11. 2-C-methyl-D-erythritol 2,4-cyclodiphosphate synthase (r_MECDPS)
   2-phospho-4-(cytidine 5'-diphospho)-2-C-methyl-D-erythritol → 2-C-methyl-D-erythritol 2,4-cyclodiphosphate + CMP  (cytosol)
   Genes: ECK2741

12. 2C-methyl-D-erythritol 2,4 cyclodiphosphate dehydratase (r_MECDPDH2)
   2-C-methyl-D-erythritol 2,4-cyclodiphosphate + NADH → H2O + 1-hydroxy-2-methyl-2-(E)-butenyl 4-diphosphate + NAD+  (cytosol)
   Genes: ECK2511

13. 1-hydroxy-2-methyl-2-(E)-butenyl 4-diphosphate reductase (dmpp) (r_DMPPS)
   H+ + NADH + 1-hydroxy-2-methyl-2-(E)-butenyl 4-diphosphate → NAD+ + H2O + Dimethylallyl diphosphate  (cytosol)
   Genes: ECK0030

14. dimethylallyltranstransferase (r_DMATT), EC 2.5.1.1
   Isopentenyl diphosphate + Dimethylallyl diphosphate → Geranyl diphosphate + Diphosphate  (cytosol)
   Genes: ECK0415

15. geranyltranstransferase (r_GRTT), EC 2.5.1.10
   Isopentenyl diphosphate + Geranyl diphosphate → Farnesyl diphosphate + Diphosphate  (cytosol)
   Genes: ECK0415

16. Heme O synthase (r_HEMEOS)
   H2O + Farnesyl diphosphate + Protoheme → Heme O + Diphosphate  (cytosol)
   Genes: ECK0422

17. Octaprenyl pyrophosphate synthase (r_OCTDPS)
   5 Isopentenyl diphosphate + Farnesyl diphosphate → all-trans-Octaprenyl diphosphate + 5 Diphosphate  (cytosol)
   Genes: ECK3176

18. 1,4-dihydroxy-2-naphthoate octaprenyltransferase (r_DHNAOT4)
   all-trans-Octaprenyl diphosphate + H+ + 1,4-Dihydroxy-2-naphthoate → Diphosphate + 2-Demethylmenaquinol 8 + CO2  (cytosol)
   Genes: ECK3922

19. S-adenosylmethione:2-demthylmenaquinole methyltransferase (menaquinone 8) (r_AMMQLT8)
   2-Demethylmenaquinol 8 + S-Adenosyl-L-methionine → Menaquinol 8 + S-Adenosyl-L-homocysteine + H+  (cytosol)
   Genes: ECK3827

20. Hydroxybenzoate octaprenyltransferase (r_HBZOPT)
   4-Hydroxybenzoate + all-trans-Octaprenyl diphosphate → 3-Octaprenyl-4-hydroxybenzoate + Diphosphate  (cytosol)
   Genes: ECK4032

21. Octaprenyl-hydroxybenzoate decarboxylase (r_OPHBDC)
   3-Octaprenyl-4-hydroxybenzoate + H+ → 2-Octaprenylphenol + CO2  (cytosol)
   Genes: (ECK3835) or (ECK2305)

22. 2-Octaprenylphenol hydroxylase (r_OPHHX)
   2-Octaprenylphenol + 0.5 O2 → 2-Octaprenyl-6-hydroxyphenol  (cytosol)
   Genes: ECK3829

23. 2-octaprenyl-6-hydroxyphenol methylase (r_OHPHM)
   2-Octaprenyl-6-hydroxyphenol + S-Adenosyl-L-methionine → 2-Octaprenyl-6-methoxyphenol + S-Adenosyl-L-homocysteine + H+  (cytosol)
   Genes: ECK2224

24. 2-octaprenyl-6-methoxyphenol hydroxylase (r_OMPHHX)
   2-Octaprenyl-6-methoxyphenol + 0.5 O2 → 2-Octaprenyl-6-methoxy-1,4-benzoquinol  (cytosol)
   Genes: ECK2902

25. 2-Octaprenyl-6-methoxy-benzoquinol methylase (r_OMBZLM)
   2-Octaprenyl-6-methoxy-1,4-benzoquinol + S-Adenosyl-L-methionine → 2-Octaprenyl-3-methyl-6-methoxy- 1,4-benzoquinol + S-Adenosyl-L-homocysteine + H+  (cytosol)
   Genes: ECK3827

26. 2-Octaprenyl-3-methyl-6-methoxy-1,4-benzoquinol hydroxylase (r_OMMBLHX)
   2-Octaprenyl-3-methyl-6-methoxy- 1,4-benzoquinol + 0.5 O2 → 2-Octaprenyl-3-methyl-5-hydroxy-6-methoxy-1,4-benzoquinol  (cytosol)
   Genes: ECK0654

27. 3-Dimethylubiquinonol 3-methyltransferase (r_DMQMT)
   S-Adenosyl-L-methionine + 2-Octaprenyl-3-methyl-5-hydroxy-6-methoxy-1,4-benzoquinol → Ubiquinol-8 + S-Adenosyl-L-homocysteine + H+  (cytosol)
   Genes: ECK2224

28. 2-Octaprenyl-3-methyl-6-methoxy-1,4-benzoquinol hydroxylase (anaerobic) (r_OMMBLHX3)
   2-Octaprenyl-3-methyl-6-methoxy- 1,4-benzoquinol + 2 ATP + NAD+ + 3 H2O → 3 H+ + NADH + 2 ADP + 2 Phosphate + 2-Octaprenyl-3-methyl-5-hydroxy-6-methoxy-1,4-benzoquinol  (cytosol)
   Genes: NONE

29. 2-octaprenyl-6-methoxyphenol hydroxylase (anaerobic) (r_OMPHHX3)
   2-Octaprenyl-6-methoxyphenol + 2 ATP + NAD+ + 3 H2O → 3 H+ + 2-Octaprenyl-6-methoxy-1,4-benzoquinol + 2 ADP + 2 Phosphate + NADH  (cytosol)
   Genes: NONE

30. 2-Octaprenylphenol hydroxylase (anaerobic) (r_OPHHX3)
   2 ATP + NAD+ + 3 H2O + 2-Octaprenylphenol → 2-Octaprenyl-6-hydroxyphenol + 3 H+ + NADH + 2 ADP + 2 Phosphate  (cytosol)
   Genes: NONE

31. Undecaprenyl diphosphate synthase (r_UDCPDPS)
   8 Isopentenyl diphosphate + Farnesyl diphosphate → Undecaprenyl diphosphate + 8 Diphosphate  (cytosol)
   Genes: ECK0173

32. isopentenyl-diphosphate D-isomerase (r_IPDDI), EC 5.3.3.2
   Isopentenyl diphosphate ⇌ Dimethylallyl diphosphate  (cytosol)
   Genes: ECK2884

33. 1-hydroxy-2-methyl-2-(E)-butenyl 4-diphosphate reductase (ipdp) (r_IPDPS)
   H+ + NADH + 1-hydroxy-2-methyl-2-(E)-butenyl 4-diphosphate → Isopentenyl diphosphate + NAD+ + H2O  (cytosol)
   Genes: ECK0030

34. Pyridoxine 5'-phosphate synthase (r_PDX5PS)
   O-Phospho-4-hydroxy-L-threonine + 1-deoxy-D-xylulose 5-phosphate + NAD+ → CO2 + Pyridoxine 5'-phosphate + H+ + 2 H2O + Phosphate + NADH  (cytosol)
   Genes: ECK0053 and ECK2562

35. pyridoxine 5'-phosphate oxidase (anaerboic (r_PDX5PO2)
   NAD+ + Pyridoxine 5'-phosphate → Pyridoxal 5'-phosphate + H+ + NADH  (cytosol)
   Genes: NONE

36. D-alanine transaminase (r_ALATA_D2)
   D-Alanine + Pyridoxal 5'-phosphate → Pyruvate + Pyridoxamine 5'-phosphate  (cytosol)
   Genes: (ECK0861) or (ECK2548)

37. hypothetical enyme (r_HYPOE)
   H2O + Pyridoxamine 5'-phosphate → Pyridoxamine + Phosphate  (cytosol)
   Genes: NONE

38. pyridoxamine kinase (r_PYDAMK), EC 2.7.1.35
   Pyridoxamine + ATP → ADP + H+ + Pyridoxamine 5'-phosphate  (cytosol)
   Genes: ECK2413

39. pyridoxamine 5'-phosphate oxidase (r_PYAM5PO), EC 1.4.3.5
   Pyridoxamine 5'-phosphate + O2 + H2O → Hydrogen peroxide + Ammonium + Pyridoxal 5'-phosphate  (cytosol)
   Genes: ECK1634

40. alanine transaminase (r_ALATA_L2)
   Pyridoxal 5'-phosphate + L-Alanine → Pyruvate + Pyridoxamine 5'-phosphate  (cytosol)
   Genes: (ECK2548) or (ECK0861)

41. Pyridoxal 5-phosphate phosphatase (r_PYDXPP)
   Pyridoxal 5'-phosphate + H2O → Phosphate + Pyridoxal  (cytosol)
   Genes: ECK0755

42. pyridoxal kinase (r_PYDXK), EC 2.7.1.35
   Pyridoxal + ATP → Pyridoxal 5'-phosphate + ADP + H+  (cytosol)
   Genes: (ECK2413) or (ECK1632)

43. pyridoxine 5'-phosphate oxidase (r_PDX5POI), EC 1.4.3.5
   O2 + Pyridoxine 5'-phosphate → Hydrogen peroxide + Pyridoxal 5'-phosphate  (cytosol)
   Genes: ECK1634

44. Pyridoxine 5-phosphate phosphatase (r_PDXPP)
   Pyridoxine 5'-phosphate + H2O → Pyridoxine + Phosphate  (cytosol)
   Genes: NONE

45. pyridoxine kinase (r_PYDXNK), EC 2.7.1.35
   ATP + Pyridoxine → ADP + Pyridoxine 5'-phosphate + H+  (cytosol)
   Genes: ECK2413

46. thiazole phosphate synthesis (r_THZPSN)
   ATP + 1-deoxy-D-xylulose 5-phosphate + L-Tyrosine + L-Cysteine → H+ + L-Alanine + AMP + Diphosphate + H2O + 4-Hydroxy-benzyl alcohol + 4-Methyl-5-(2-phosphoethyl)-thiazole + CO2  (cytosol)
   Genes: ECK0417 and ECK2527 and ECK3981 and ECK3982 and ECK3983 and ECK3984

47. thiamine-phosphate diphosphorylase (r_TMPPP), EC 2.5.1.3
   4-Methyl-5-(2-phosphoethyl)-thiazole + 2-Methyl-4-amino-5-hydroxymethylpyrimidine diphosphate + H+ → Thiamin monophosphate + Diphosphate  (cytosol)
   Genes: ECK3985

48. thiamine-phosphate kinase (r_TMPK), EC 2.7.4.16
   ATP + Thiamin monophosphate → ADP + Thiamine diphosphate  (cytosol)
   Genes: ECK0411

49. 2-oxoglutarate decarboxylase (r_OXGDC2), EC 4.1.1.71
   Thiamine diphosphate + 2-Oxoglutarate + H+ → CO2 + Succinate semialdehyde-thiamin diphosphate anion  (cytosol)
   Genes: ECK2258

50. 2-succinyl-6-hydroxy-2,4-cyclohexadiene 1-carboxylate synthase (r_SHCHCS2)
   Succinate semialdehyde-thiamin diphosphate anion + Isochorismate → Pyruvate + Thiamine diphosphate + 2-Succinyl-6-hydroxy-2,4-cyclohexadiene-1-carboxylate  (cytosol)
   Genes: ECK2258

51. O-succinylbenzoate-CoA synthase (r_SUCBZS)
   2-Succinyl-6-hydroxy-2,4-cyclohexadiene-1-carboxylate → o-Succinylbenzoate + H2O  (cytosol)
   Genes: ECK2255

52. o-succinylbenzoate-CoA ligase (r_SUCBZL), EC 6.2.1.26
   o-Succinylbenzoate + ATP + CoA → Diphosphate + O-Succinylbenzoyl-CoA + AMP  (cytosol)
   Genes: ECK2254

53. naphthoate synthase (r_NPHS), EC 4.1.3.36
   O-Succinylbenzoyl-CoA → CoA + 1,4-Dihydroxy-2-naphthoate  (cytosol)
   Genes: ECK2256

54. thiamin pyrophosphatase (r_TDP), EC 3.6.1.15
   Thiamine diphosphate + H2O → Thiamin monophosphate + Phosphate + H+  (cytosol)
   Genes: ECK1120

55. 8-amino-7-oxononanoate synthase (r_AOXSR), EC 2.3.1.47
   Pimeloyl-CoA + H+ + L-Alanine ⇌ CoA + CO2 + 8-Amino-7-oxononanoate  (cytosol)
   Genes: ECK0765

56. adenosylmethionine-8-amino-7-oxononanoate transaminase (r_AMAOTR), EC 2.6.1.62
   8-Amino-7-oxononanoate + S-Adenosyl-L-methionine ⇌ S-Adenosyl-4-methylthio-2-oxobutanoate + 7,8-Diaminononanoate  (cytosol)
   Genes: ECK0763

57. dethiobiotin synthase (r_DBTS), EC 6.3.3.3
   ATP + 7,8-Diaminononanoate + CO2 → Dethiobiotin + 3 H+ + Phosphate + ADP  (cytosol)
   Genes: (ECK0767) or (ECK1588)

58. Biotin synthase (r_BTS4), EC 2.8.1.6
   Dethiobiotin + Sulfur + S-Adenosyl-L-methionine → 5'-Deoxyadenosine + H+ + L-Methionine + Biotin  (cytosol)
   Genes: ECK0764

59. 5'-deoxyadenosine nuclosidase (r_5DOAN)
   5'-Deoxyadenosine + H2O → 5'-deoxyribose + Adenine  (cytosol)
   Genes: ECK0158

60. gamma-glutamylcysteine synthetase (r_GLUCYS), EC 6.3.2.2
   ATP + L-Glutamate + L-Cysteine → H+ + ADP + Phosphate + gamma-L-Glutamyl-L-cysteine  (cytosol)
   Genes: ECK2683

61. glutathione synthetase (r_GTHS), EC 6.3.2.3
   Glycine + ATP + gamma-L-Glutamyl-L-cysteine → H+ + Phosphate + ADP + Reduced glutathione  (cytosol)
   Genes: ECK2942

62. formaldehyde glutathione ligase (spontaneous) (r_FALGTHLS)
   Formaldehyde + Reduced glutathione ⇌ hydroxymethylglutathione  (cytosol)
   Genes: none (spontaneous)

63. formaldehyde dehydrogenase (r_FALDH2)
   NAD+ + hydroxymethylglutathione ⇌ S-Formylglutathione + H+ + NADH  (cytosol)
   Genes: ECK0353

64. S-Formylglutathione hydralase (r_SFGTHI), EC 3.1.2.12
   S-Formylglutathione + H2O → Reduced glutathione + H+ + Formate  (cytosol)
   Genes: (ECK2147) or (ECK0352)

65. glutathione peroxidase (r_GSHPO)
   Hydrogen peroxide + 2 Reduced glutathione → Oxidized glutathione + 2 H2O  (cytosol)
   Genes: ECK1708

66. glutathione oxidoreductase (r_GTHOR), EC 1.8.1.7
   H+ + Oxidized glutathione + NADPH ⇌ NADP+ + 2 Reduced glutathione  (cytosol)
   Genes: ECK3485

67. Glutamyl-tRNA synthetase (r_GLUTRS), EC 6.1.1.17
   ATP + L-Glutamate + tRNA (Glu) → Diphosphate + AMP + L-Glutamyl-tRNA(Glu)  (cytosol)
   Genes: ECK2394

68. glutamyl-tRNA reductase (r_GLUTRR)
   L-Glutamyl-tRNA(Glu) + NADPH + H+ → NADP+ + L-Glutamate 1-semialdehyde + tRNA (Glu)  (cytosol)
   Genes: ECK1198

69. glutamate-1-semialdehyde aminotransferase (r_G1SAT), EC 5.4.3.8
   L-Glutamate 1-semialdehyde ⇌ 5-Amino-4-oxopentanoate  (cytosol)
   Genes: ECK0153

70. porphobilinogen synthase (r_PPBNGS), EC 4.2.1.24
   2 5-Amino-4-oxopentanoate → Porphobilinogen + H+ + 2 H2O  (cytosol)
   Genes: ECK0366

71. hydroxymethylbilane synthase (r_HMBS), EC 4.3.1.8
   4 Porphobilinogen + H2O → Hydroxymethylbilane + 4 Ammonium  (cytosol)
   Genes: ECK3799

72. uroporphyrinogen-III synthase (r_UPP3S), EC 4.2.1.75
   Hydroxymethylbilane → Uroporphyrinogen III + H2O  (cytosol)
   Genes: ECK3798

73. uroporphyrinogen methyltransferase (r_UPP3MT), EC 2.1.1.107
   2 S-Adenosyl-L-methionine + Uroporphyrinogen III → 2 S-Adenosyl-L-homocysteine + H+ + dihydrosirohydrochlorin  (cytosol)
   Genes: (ECK3797) or (ECK3356)

74. sirohydrochlorin dehydrogenase (NAD) (r_SHCHD2)
   NAD+ + dihydrosirohydrochlorin → NADH + sirohydrochlorin + H+  (cytosol)
   Genes: ECK3356

75. sirohydrochlorin ferrochetalase (r_SHCHF)
   Fe2+ + sirohydrochlorin → Siroheme + 3 H+  (cytosol)
   Genes: ECK3356

76. uroporphyrinogen decarboxylase (uroporphyrinogen III) (r_UPPDC1), EC 4.1.1.37
   Uroporphyrinogen III + 4 H+ → 4 CO2 + Coproporphyrinogen III  (cytosol)
   Genes: ECK3989

77. coproporphyrinogen oxidase (O2 required) (r_CPPPGO), EC 1.3.3.3
   2 H+ + O2 + Coproporphyrinogen III → 2 H2O + 2 CO2 + Protoporphyrinogen IX  (cytosol)
   Genes: ECK2431

78. protoporphyrinogen oxidase (aerobic) (r_PPPGO), EC 1.3.3.4
   1.5 O2 + Protoporphyrinogen IX → Protoporphyrin + 3 H2O  (cytosol)
   Genes: ECK3842

79. Ferrochelatase (r_FCLT), EC 4.99.1.1
   Fe2+ + Protoporphyrin → Protoheme + 2 H+  (cytosol)
   Genes: ECK0469

80. protoporphyrinogen oxidase (anaerobic) (r_PPPGO3), EC 1.3.3.4
   3 Fumarate + Protoporphyrinogen IX → Protoporphyrin + 3 Succinate  (cytosol)
   Genes: ECK3842

81. Oxygen Independent coproporphyrinogen-III oxidase (r_CPPPGO2)
   Coproporphyrinogen III + 2 S-Adenosyl-L-methionine → 2 L-Methionine + 2 5'-Deoxyadenosine + 2 CO2 + Protoporphyrinogen IX  (cytosol)
   Genes: ECK3860

82. O-Phospho-4-hydroxy-L-threonine:2-oxoglutarate aminotransferase (r_OHPBAT), EC 2.6.1.52
   L-Glutamate + 2-Oxo-3-hydroxy-4-phosphobutanoate ⇌ 2-Oxoglutarate + O-Phospho-4-hydroxy-L-threonine  (cytosol)
   Genes: ECK0898

83. 4-Hydroxy-L-threonine synthase (r_4HTHRS)
   O-Phospho-4-hydroxy-L-threonine + H2O → 4-Hydroxy-L-threonine + Phosphate  (cytosol)
   Genes: ECK0004

84. 4-amino-2-methyl-5-phosphomethylpyrimidine synthetase (r_AMPMS2)
   H2O + NAD+ + 5-amino-1-(5-phospho-D-ribosyl)imidazole → 3 H+ + NADH + 4-Amino-2-methyl-5-phosphomethylpyrimidine + 2 Formate  (cytosol)
   Genes: ECK3986

85. phosphomethylpyrimidine kinase (r_PMPK), EC 2.7.4.7
   4-Amino-2-methyl-5-phosphomethylpyrimidine + ATP → 2-Methyl-4-amino-5-hydroxymethylpyrimidine diphosphate + ADP  (cytosol)
   Genes: ECK2096

86. 2-Methyl-4-amino-5-hydroxymethylpyrimidine diphosphatase (r_2MAHMP)
   2-Methyl-4-amino-5-hydroxymethylpyrimidine diphosphate + H2O → 4-Amino-2-methyl-5-phosphomethylpyrimidine + Phosphate + H+  (cytosol)
   Genes: (ECK0440) or (ECK1120)

87. aspartate 1-decarboxylase (r_ASP1DC), EC 4.1.1.11
   H+ + L-Aspartate → beta-Alanine + CO2  (cytosol)
   Genes: ECK0130

88. pantothenate synthase (r_PANTS), EC 6.3.2.1
   (R)-Pantoate + ATP + beta-Alanine → H+ + AMP + (R)-Pantothenate + Diphosphate  (cytosol)
   Genes: ECK0132

89. pantothenate kinase (r_PNTK), EC 2.7.1.33
   (R)-Pantothenate + ATP → D-4'-Phosphopantothenate + ADP + H+  (cytosol)
   Genes: ECK3966

90. phosphopantothenate-cysteine ligase (r_PPNCL2), EC 6.3.2.5
   D-4'-Phosphopantothenate + CTP + L-Cysteine → CMP + H+ + Diphosphate + N-((R)-4-Phosphopantothenoyl)-L-cysteine  (cytosol)
   Genes: ECK3629

91. phosphopantothenoylcysteine decarboxylase (r_PPCDC), EC 4.1.1.36
   N-((R)-4-Phosphopantothenoyl)-L-cysteine + H+ → CO2 + Pantetheine 4'-phosphate  (cytosol)
   Genes: ECK3629

92. pantetheine-phosphate adenylyltransferase (r_PTPATI), EC 2.7.7.3
   ATP + Pantetheine 4'-phosphate + H+ → Dephospho-CoA + Diphosphate  (cytosol)
   Genes: ECK3624

93. dephospho-CoA kinase (r_DPCOAK), EC 2.7.1.24
   Dephospho-CoA + ATP → CoA + ADP + H+  (cytosol)
   Genes: ECK0103

94. triphosphoribosyl-dephospho-CoA synthase (r_TPRDCOAS)
   Dephospho-CoA + ATP → 2'-(5''-triphosphoribosyl)-3'-dephospho-CoA + Adenine  (cytosol)
   Genes: ECK0606

95. L-aspartate oxidase (r_ASPO3)
   L-Aspartate + Ubiquinone-8 → Ubiquinol-8 + Iminoaspartate + H+  (cytosol)
   Genes: ECK2572

96. quinolinate synthase (r_QULNS)
   Iminoaspartate + Dihydroxyacetone phosphate → 2 H2O + Phosphate + Quinolinate  (cytosol)
   Genes: ECK0739

97. nicotinate-nucleotide diphosphorylase (carboxylating) (r_NNDPR), EC 2.4.2.19
   5-Phospho-alpha-D-ribose 1-diphosphate + 2 H+ + Quinolinate → Diphosphate + Nicotinate D-ribonucleotide + CO2  (cytosol)
   Genes: ECK0108

98. Nicotinate-nucleotide dimethylbenzimidazole phosphoribosyltransferase (r_NNDMBRT)
   Nicotinate D-ribonucleotide + 5,6-Dimethylbenzimidazole → N1-(5-Phospho-alpha-D-ribosyl)-5,6-dimethylbenzimidazole + H+ + Nicotinate  (cytosol)
   Genes: ECK1986

99. alpha-ribazole 5-phosphate phosphatase (r_RZ5PP)
   N1-(5-Phospho-alpha-D-ribosyl)-5,6-dimethylbenzimidazole + H2O → N1-(alpha-D-ribosyl)-5,6-dimethylbenzimidazole + Phosphate  (cytosol)
   Genes: ECK0631

100. Adenosylcobalamin 5'-phosphate synthase (r_ADOCBLS)
   N1-(alpha-D-ribosyl)-5,6-dimethylbenzimidazole + Adenosine-GDP-cobinamide → GMP + H+ + Adenosylcobalamin  (cytosol)
   Genes: ECK1987

101. cob(I)alamin adenosyltransferase (r_CBLAT), EC 2.5.1.17
   ATP + Cob(I)alamin + H+ ⇌ Inorganic triphosphate + Adenosylcobalamin  (cytosol)
   Genes: (ECK1264) or (ECK2454)

102. Cobinamide adenyltransferase (r_CBIAT), EC 2.5.1.17
   Cobinamide + ATP + H+ ⇌ Inorganic triphosphate + Adenosyl cobinamide  (cytosol)
   Genes: ECK1264

103. Adenosyl cobinamide kinase (r_ADOCBIK)
   ATP + Adenosyl cobinamide → ADP + H+ + Adenosyl cobinamide phosphate  (cytosol)
   Genes: ECK1988

104. Adenosyl cobinamide phosphate guanyltransferase (r_ACBIPGT)
   GTP + H+ + Adenosyl cobinamide phosphate → Adenosine-GDP-cobinamide + Diphosphate  (cytosol)
   Genes: ECK1988

105. nicotinic acid mononucleotide pyrophosphorylase (r_NAMNPP), EC 2.4.2.11
   Nicotinate + ATP + 5-Phospho-alpha-D-ribose 1-diphosphate + H2O → Nicotinate D-ribonucleotide + ADP + Diphosphate + Phosphate  (cytosol)
   Genes: ECK0922

106. L-aspartate oxidase (r_ASPO4)
   L-Aspartate + Menaquinone 8 → Iminoaspartate + Menaquinol 8 + H+  (cytosol)
   Genes: ECK2572

107. L-aspartate oxidase (r_ASPO5)
   Fumarate + L-Aspartate → Iminoaspartate + H+ + Succinate  (cytosol)
   Genes: ECK2572

108. L-aspartate oxidase (r_ASPO6)
   L-Aspartate + O2 → Hydrogen peroxide + Iminoaspartate + H+  (cytosol)
   Genes: ECK2572

109. Biotin sulfoxide reductase (r_BSORX)
   H+ + d-biotin d-sulfoxide + NADH → NAD+ + Biotin + H2O  (cytosol)
   Genes: ECK3538

110. Biotin sulfoxide reductase (r_BSORY)
   H+ + d-biotin d-sulfoxide + NADPH → NADP+ + Biotin + H2O  (cytosol)
   Genes: ECK3538

111. 6-carboxyhexanoate-CoA ligase (r_CHCOAL)
   ATP + CoA + Unnamed7 → Diphosphate + AMP + Pimeloyl-CoA  (cytosol)
   Genes: ECK3399

112. Chorismate pyruvate lyase (r_CHRPL)
   chorismate → 4-Hydroxybenzoate + Pyruvate  (cytosol)
   Genes: ECK4031

113. 3,4-Dihydroxy-2-butanone-4-phosphate synthase (r_DB4PS)
   D-Ribulose 5-phosphate → Formate + 3,4-dihydroxy-2-butanone 4-phosphate + H+  (cytosol)
   Genes: ECK3032

114. riboflavin synthase (r_RBFSA), EC 2.5.1.9
   3,4-dihydroxy-2-butanone 4-phosphate + 4-(1-D-Ribitylamino)-5-aminouracil → Phosphate + 6,7-Dimethyl-8-(1-D-ribityl)lumazine + 2 H2O  (cytosol)
   Genes: ECK1658

115. riboflavin synthase (r_RBFSB), EC 2.5.1.9
   2 6,7-Dimethyl-8-(1-D-ribityl)lumazine → Riboflavin + 4-(1-D-Ribitylamino)-5-aminouracil  (cytosol)
   Genes: ECK0409

116. flavin reductase (r_FLVR), EC 1.5.1.30
   NADPH + Riboflavin + H+ → NADP+ + Reduced riboflavin  (cytosol)
   Genes: (ECK2758 and ECK2759) or (ECK3836)

117. flavin reductase (NAD) (r_FLVRX), EC 1.5.1.30
   NADH + Riboflavin + H+ → NAD+ + Reduced riboflavin  (cytosol)
   Genes: ECK3836

118. riboflavin kinase (r_RBFK), EC 2.7.1.26
   Riboflavin + ATP → ADP + H+ + FMN  (cytosol)
   Genes: ECK0026

119. FMN adenylyltransferase (r_FMNAT), EC 2.7.7.2
   FMN + ATP + H+ → FAD + Diphosphate  (cytosol)
   Genes: ECK0026

120. FMN reductase (r_FMNRX)
   NADH + FMN + H+ → Reduced FMN + NAD+  (cytosol)
   Genes: (ECK0928) or (ECK3836)

121. FMN reductase (r_FMNRX2)
   FMN + NADPH + H+ → NADP+ + Reduced FMN  (cytosol)
   Genes: (ECK0928) or (ECK2758 and ECK2759) or (ECK3836)

122. 2,3-dihydroxybenzoylserine hydrolase (r_DHBSH)
   2,3-dihydroxybenzoylserine + H2O → L-Serine + 2,3-Dihydroxybenzoate  (cytosol)
   Genes: NONE

123. 2,3-dihydro-2,3-dihydroxybenzoate dehydrogenase (r_DHBD), EC 1.3.1.28
   NAD+ + 2,3-Dihydro-2,3-dihydroxybenzoate ⇌ 2,3-Dihydroxybenzoate + H+ + NADH  (cytosol)
   Genes: ECK0589

124. 2,3-dihydroxybenzoate adenylate synthase (r_DHBS), EC 2.7.7.58
   ATP + 2,3-Dihydroxybenzoate + H+ → (2,3-Dihydroxybenzoyl)adenylate + Diphosphate  (cytosol)
   Genes: ECK0587

125. enterochelin synthase (r_ENTCS)
   3 (2,3-Dihydroxybenzoyl)adenylate + 3 L-seryl-AMP → 6 AMP + Enterochelin + 9 H+  (cytosol)
   Genes: ECK0575

126. (L-seryl)adenylate synthase (r_SERASR)
   ATP + L-Serine + H+ ⇌ Diphosphate + L-seryl-AMP  (cytosol)
   Genes: ECK0579

127. 1-Deoxy-D-xylulose kinase (r_DXYLK)
   1-deoxy-D-xylulose + ATP → ADP + H+ + 1-deoxy-D-xylulose 5-phosphate  (cytosol)
   Genes: ECK3553

128. Erythrose 4-phosphate dehydrogenase (r_E4PD)
   NAD+ + D-Erythrose 4-phosphate + H2O ⇌ 2 H+ + NADH + 4-Phospho-D-erythronate  (cytosol)
   Genes: (ECK2923) or (ECK3689)

129. Erythronate 4-phosphate (4per) dehydrogenase (r_PERD)
   NAD+ + 4-Phospho-D-erythronate ⇌ 2-Oxo-3-hydroxy-4-phosphobutanoate + H+ + NADH  (cytosol)
   Genes: ECK2314

130. FAD reductase (r_FADRX)
   FAD + NADH + H+ → FADH2 + NAD+  (cytosol)
   Genes: ECK3836

131. FAD reductase (r_FADRX2)
   FAD + H+ + NADPH → NADP+ + FADH2  (cytosol)
   Genes: ECK2758 and ECK2759

132. Fe(III) reduction (r_FE3RI)
   FADH2 + 2 Fe3+ → FAD + 2 Fe2+ + 2 H+  (cytosol)
   Genes: ECK3836

133. GDP diphosphokinase (r_GDPDPK)
   ATP + GDP → H+ + AMP + Guanosine 3',5'-bis(diphosphate)  (cytosol)
   Genes: (ECK2778) or (ECK3640)

134. guanosine-3',5'-bis(diphosphate) 3'-diphosphatase (r_PPGPPDP), EC 3.1.7.2
   Guanosine 3',5'-bis(diphosphate) + H2O → GDP + Diphosphate  (cytosol)
   Genes: ECK3640

135. glutathione hydralase (periplasmic) (r_GTHRDHPP)
   Reduced glutathione + H2O → Cys-Gly + L-Glutamate  (periplasm)
   Genes: ECK3431

136. GTP cyclohydrolase I (r_GTPCI), EC 3.5.4.16
   GTP + H2O → Formate + H+ + 2-Amino-4-hydroxy-6-(erythro-1,2,3-trihydroxypropyl)dihydropteridine triphosphate  (cytosol)
   Genes: ECK2146

137. dihydroneopterin triphosphate 2'-epimerase (r_DHPTPE)
   2-Amino-4-hydroxy-6-(erythro-1,2,3-trihydroxypropyl)dihydropteridine triphosphate ⇌ dihydromonapterin-triphosphate  (cytosol)
   Genes: ECK2297

138. Dihydroneopterin triphosphate pyrophosphatase (r_DNTPPA)
   2-Amino-4-hydroxy-6-(erythro-1,2,3-trihydroxypropyl)dihydropteridine triphosphate + H2O → Dihydroneopterin monophosphate + H+ + Diphosphate  (cytosol)
   Genes: (ECK1866) or (ECK0100)

139. Dihydroneopterin monophosphate dephosphorylase (r_DNMPPA)
   Dihydroneopterin monophosphate + H2O → Dihydroneopterin + Phosphate  (cytosol)
   Genes: NONE

140. dihydroneopterin aldolase (r_DHNPA2)
   Dihydroneopterin → 6-hydroxymethyl dihydropterin + Glycolaldehyde  (cytosol)
   Genes: ECK3048

141. 6-hydroxymethyl-dihydropterin pyrophosphokinase (r_HPPK2)
   ATP + 6-hydroxymethyl dihydropterin → AMP + 6-hydroxymethyl-dihydropterin pyrophosphate + H+  (cytosol)
   Genes: ECK0141

142. GTP cyclohydrolase II (25drapp) (r_GTPCII2)
   GTP + 3 H2O → Formate + 2,5-Diamino-6-(ribosylamino)-4-(3H)-pyrimidinone 5'-phosphate + 2 H+ + Diphosphate  (cytosol)
   Genes: ECK1272

143. diaminohydroxyphosphoribosylaminopryrimidine deaminase (25drapp) (r_DHPPDA2), EC 3.5.4.26
   H2O + 2,5-Diamino-6-(ribosylamino)-4-(3H)-pyrimidinone 5'-phosphate + H+ → 5-Amino-6-(5'-phosphoribosylamino)uracil + Ammonium  (cytosol)
   Genes: ECK0408

144. 5-amino-6-(5-phosphoribosylamino)uracil reductase (r_APRAUR), EC 1.1.1.193
   5-Amino-6-(5'-phosphoribosylamino)uracil + H+ + NADPH → NADP+ + 5-Amino-6-(5'-phosphoribitylamino)uracil  (cytosol)
   Genes: ECK0408

145. pyrimidine phosphatase (r_PMDPHT)
   5-Amino-6-(5'-phosphoribitylamino)uracil + H2O → 4-(1-D-Ribitylamino)-5-aminouracil + Phosphate  (cytosol)
   Genes: NONE

146. GTP diphosphokinase (r_GTPDPK), EC 2.7.6.5
   GTP + ATP → Guanosine 3'-diphosphate 5'-triphosphate + H+ + AMP  (cytosol)
   Genes: ECK2778

147. guanosine-5'-triphosphate,3'-diphosphate diphosphatase (r_GTPDPDP), EC 3.6.1.40
   Guanosine 3'-diphosphate 5'-triphosphate + H2O → Guanosine 3',5'-bis(diphosphate) + Phosphate + H+  (cytosol)
   Genes: ECK3771

148. hydroxyethylthiazole kinase (r_HETZK), EC 2.7.1.50
   4-Methyl-5-(2-hydroxyethyl)-thiazole + ATP → 4-Methyl-5-(2-phosphoethyl)-thiazole + ADP + H+  (cytosol)
   Genes: ECK2097

149. hydroxymethylpyrimidine kinase (ATP) (r_HMPK1), EC 2.7.1.49
   ATP + 4-Amino-5-hydroxymethyl-2-methylpyrimidine → 4-Amino-2-methyl-5-phosphomethylpyrimidine + ADP + H+  (cytosol)
   Genes: (ECK2096) or (ECK2413)

150. isochorismate synthase (r_ICHORS), EC 5.4.99.6
   chorismate ⇌ Isochorismate  (cytosol)
   Genes: ECK2259

151. isochorismatase (r_ICHORT), EC 3.3.2.1
   Isochorismate + H2O → 2,3-Dihydro-2,3-dihydroxybenzoate + Pyruvate  (cytosol)
   Genes: ECK0588

152. Isochorismate Synthase (r_ICHORSI)
   chorismate → Isochorismate  (cytosol)
   Genes: ECK0586

153. 3-methyl-2-oxobutanoate hydroxymethyltransferase (r_MOHMT), EC 2.1.2.11
   3-Methyl-2-oxobutanoate + 5,10-Methylenetetrahydrofolate + H2O → 5,6,7,8-Tetrahydrofolate + 2-Dehydropantoate  (cytosol)
   Genes: ECK0133

154. 2-dehydropantoate 2-reductase (r_DPR), EC 1.1.1.169
   2-Dehydropantoate + H+ + NADPH → (R)-Pantoate + NADP+  (cytosol)
   Genes: (ECK0419) or (ECK3766)

155. NAD diphosphatase (r_NADDP), EC 3.6.1.22
   NAD+ + H2O → NMN + 2 H+ + AMP  (cytosol)
   Genes: (ECK2406) or (ECK3988)

156. nicotinamide-nucleotide adenylyltransferase (r_NMNAT), EC 2.7.7.1
   NMN + ATP + H+ → NAD+ + Diphosphate  (cytosol)
   Genes: (ECK0632) or (ECK4382)

157. nicotinamide-nucleotide amidase (r_NMNDA), EC 3.5.1.42
   NMN + H2O → Nicotinate D-ribonucleotide + Ammonium  (cytosol)
   Genes: NONE

158. NMN nucleosidase (r_NMNN), EC 3.2.2.14
   NMN + H2O → alpha-D-Ribose 5-phosphate + Nicotinamide + H+  (cytosol)
   Genes: NONE

159. nicotinamidase (r_NNAM), EC 3.5.1.19
   Nicotinamide + H2O → Nicotinate + Ammonium  (cytosol)
   Genes: ECK1766

160. NAD kinase (r_NADK), EC 2.7.1.23
   NAD+ + ATP → ADP + H+ + NADP+  (cytosol)
   Genes: ECK2611

161. NAD nucleosidase (r_NADN), EC 3.2.2.5
   NAD+ + H2O → Nicotinamide + H+ + ADPribose  (cytosol)
   Genes: NONE

162. NADP phosphatase (r_NADPPPS)
   NADP+ + H2O → NAD+ + Phosphate  (cytosol)
   Genes: NONE

163. NAD synthase (nh3) (r_NADS1), EC 6.3.1.5
   ATP + Deamino-NAD+ + Ammonium → H+ + AMP + NAD+ + Diphosphate  (cytosol)
   Genes: ECK1738

164. thiamine kinase (r_TMK), EC 2.7.1.89
   ATP + Thiamin → ADP + Thiamin monophosphate + H+  (cytosol)
   Genes: ECK1092

Genes: ECK0440, ECK1120, ECK0004, ECK0158, ECK1988, ECK2561, ECK3459, ECK1082, ECK1810, ECK3348, ECK1987, ECK0861, ECK2548, ECK0763, ECK3827, ECK3986, ECK0765, ECK0408, ECK0130, ECK2572, ECK3538, ECK0764, ECK1264, ECK2454, ECK1196, ECK3399, ECK4031, ECK2431, ECK3860, ECK3032, ECK0767, ECK1588, ECK0589, ECK0587, NONE, ECK0049, ECK1601, ECK2309, ECK3922, ECK3048, ECK3166, ECK2297, ECK0415, ECK0030, ECK2224, ECK1866, ECK0100, ECK0103, ECK0419, ECK3766, ECK0172, ECK0414, ECK3553, ECK2923, ECK3689, ECK0575, ECK3836, ECK2758, ECK2759, ECK0353, ECK0469, ECK0026, ECK0928, ECK0153, ECK2778, ECK3640, ECK2683, ECK1198, ECK2394, ECK1708, ECK3485, ECK3431, ECK2942, ECK2146, ECK1272, ECK3771, ECK4032, ECK0422, ECK2097, ECK3799, ECK2096, ECK2413, ECK0141, ECK2259, ECK0586, ECK0588, ECK2884, ECK2511, ECK2741, ECK2742, ECK0133, ECK2406, ECK3988, ECK2611, ECK1738, ECK0922, ECK0632, ECK4382, ECK1766, ECK1986, ECK0108, ECK2256, ECK3176, ECK0898, ECK0654, ECK2902, ECK3835, ECK2305, ECK3829, ECK2258, ECK0132, ECK1634, ECK0053, ECK2562, ECK2314, ECK3966, ECK0366, ECK3629, ECK3842, ECK3624, ECK1632, ECK0755, ECK0739, ECK1658, ECK0409, ECK0631, ECK0579, ECK2147, ECK0352, ECK3356, ECK2254, ECK2255, ECK0417, ECK2527, ECK3981, ECK3982, ECK3983, ECK3984, ECK1092, ECK0411, ECK3985, ECK0606, ECK0173, ECK3797, ECK3798, ECK3989